One subsystem of LIHC (SysBioChalmers/EnzymeConstrained_humanModels), a genome-scale metabolic model of Homo sapiens: 57 reactions and 50 genes.

reaction | equation | compartment | EC | gene rule | PMID
HMR_0457 | ATP + glycerate → 3-phospho-D-glycerate + ADP + H+ | cytosol | 2.7.1.31 | GLYCTK | 16753811, 216417, 2537226, 6252205
HMR_3839 | 3-phospho-D-glycerate + NAD+ ⇌ 3-phosphonooxypyruvate + H+ + NADH | cytosol | 1.1.1.95 | PHGDH or UBAC2 | 14645240
HMR_3841 | 3-phosphonooxypyruvate + glutamate ⇌ 3-phosphoserine + AKG | cytosol | 2.6.1.52 | PSAT1 | 12633500, 6089514
HMR_3843 | 3-phosphoserine + H2O → Pi + serine | cytosol | 3.1.3.3 | VPS29 or PSPH | 4307821
HMR_3845 | serine + THF ⇌ 5,10-methylene-THF + glycine + H2O | cytosol | 2.1.2.1 | SHMT1 | 10762066, 6821365, 8505317
HMR_3901 | glycine + SAM → H+ + SAH + sarcosine | cytosol | 2.1.1.20 | GNMT | 9597750
N, N-Dimethylglycine:Electron-Transfer Flavoprotein Oxidoreductase (Demethylating) | formaldehyde + H+ + NADPH + sarcosine ⇌ dimethylglycine + H2O + NADP+ | cytosol | 1.5.8.4 | PDPR or DMGDH | -
HMR_4582 | arginine + glycine ⇌ guanidinoacetate + ornithine | cytosol | 2.1.4.1 | GATM | 15465786, 9148748
Formation of Hexanoyl-Glycine | glycine + hexanoyl-CoA → CoA + H+ + Hexanoyl-Glycine | cytosol | 2.3.1.13 | GLYAT | 500826, 8283379, 22133302, 8725270
Formation of Suberyl-Glycine | glycine + Suberyl Coenzyme A → CoA + H+ + Suberyl-Glycine | cytosol | 2.3.1.13 | GLYAT | 2775902, 947635
HMR_3883 | serine → H+ + NH3 + pyruvate | cytosol | 4.3.1.17, 4.3.1.19 | SDS or SDSL or SRR | 4433562
HMR_4198 | pyruvate + serine → alanine + hydroxypyruvate | cytosol | 2.6.1.51 | AGXT | 10347152, 6469715
HMR_4199 | H2O + N-acetyl-L-alanine ⇌ acetate + alanine | cytosol | 3.5.1.14 | ABHD14A-ACY1 or ACY1 | 9518469
HMR_4200 | serine → dehydroalanine + H2O | cytosol | 4.3.1.17, 4.3.1.19 | SDS or SDSL or SRR | 4433562
HMR_3974 | dehydroalanine + H2O → H+ + NH3 + pyruvate | cytosol | 4.3.1.17, 4.3.1.19 | SDS or SDSL or SRR | 15618015, 4156834
HMR_0460 | ATP + glycerate → 3-phospho-D-glycerate + ADP + H+ | mitochondria | 2.7.1.31 | GLYCTK | 16753811, 216417, 2537226, 6252205
HMR_3750 | CoA + H+ + isobutyrylglycine ⇌ glycine + isobutyryl-CoA | mitochondria | 2.3.1.13 | GLYAT or GLYATL2 or GLYATL1 | 3707752
HMR_3771 | CoA + H+ + isovalerylglycine ⇌ glycine + isovaleryl-CoA | mitochondria | 2.3.1.13 | GLYAT or GLYATL2 or GLYATL1 | 3707752
HMR_3772 | 3-methylcrotonoylglycine + CoA + H+ ⇌ 3-methylcrotonyl-CoA + glycine | mitochondria | 2.3.1.13 | GLYAT or GLYATL2 or GLYATL1 | 657530, 11406611
HMR_3770 | 3-methylcrotonyl-CoA + FADH2 ⇌ FAD + isovaleryl-CoA | mitochondria | 1.3.8.5 | ACADSB | -
HMR_3782 | 2-methylbutyryl-CoA + glycine ⇌ 2-methylbutyrylglycine + CoA + H+ | mitochondria | 2.3.1.13 | GLYAT or GLYATL2 or GLYATL1 | 3707752
HMR_3847 | CoA + L-2-amino-3-oxobutanoic acid ⇌ acetyl-CoA + glycine | mitochondria | 2.3.1.29 | GCAT | -
HMR_3939 | 2-amino-3-oxoadipate + CoA ⇌ glycine + succinyl-CoA | mitochondria | 2.3.1.37 | ALAS1 or ALAS2 or CPNE7 | 7592562
HMR_4742 | glycine + H+ + succinyl-CoA → 5-aminolevulinate + CO2 + CoA | mitochondria | 2.3.1.37 | ALAS1 or ALAS2 or CPNE7 | 7592562
HMR_4792 | 5,10-methylene-THF + glycine + H2O ⇌ serine + THF | mitochondria | 2.1.2.1 | SHMT2 | 10762066, 6821365, 8505317
HMR_8434 | S-aminomethyldihydrolipoamide + THF → 5,10-methylene-THF + dihydrolipoamide + H+ + NH3 | mitochondria | 1.8.1.4, 2.1.2.10 | DLD and GCSH and AMT and GLDC | -
HMR_6409 | H+ + lipoamide + NADH ⇌ dihydrolipoamide + NAD+ | mitochondria | 1.8.1.4, 2.1.2.10 | DLD and GCSH and AMT and GLDC | 2643922
HMR_8436 | S-aminomethyldihydrolipoylprotein + THF → 5,10-methylene-THF + dihydrolipoylprotein + H+ + NH3 | mitochondria | 1.8.1.4, 2.1.2.10 | DLD and GCSH and AMT and GLDC | -
HMR_8437 | H+ + lipoylprotein + NADH ⇌ dihydrolipoylprotein + NAD+ | mitochondria | 1.8.1.4, 2.1.2.10 | DLD and GCSH and AMT and GLDC | -
HMR_8433 | glycine + H+ + lipoamide → CO2 + S-aminomethyldihydrolipoamide | mitochondria | 1.8.1.4, 2.1.2.10 | DLD and GCSH and AMT and GLDC | -
HMR_8435 | glycine + H+ + lipoylprotein → CO2 + S-aminomethyldihydrolipoylprotein | mitochondria | 1.4.4.2 | DLD and GCSH and AMT and GLDC | -
Formation of Propionyl-Glycine | glycine + propanoyl-CoA ⇌ CoA + H+ + Propionyl-Glycine | mitochondria | 2.3.1.13 | GLYAT | -
Formation of Tiglylglycine | glycine + tiglyl-CoA ⇌ CoA + H+ + Tiglyl Glycine | mitochondria | 2.3.1.13 | GLYAT | -
HMR_3752 | FADH2 + methacrylyl-CoA ⇌ FAD + isobutyryl-CoA | mitochondria | 1.3.8.5 | ACADSB | -
HMR_3784 | 2-methylbutyryl-CoA + FAD ⇌ FADH2 + tiglyl-CoA | mitochondria | 1.3.8.5 | ACADSB | -
HMR_3849 | H2O + O2 + sarcosine → formaldehyde + glycine + H2O2 | peroxisome | 1.5.3.1, 1.5.99.1 | SARDH or PIPOX | -
HMR_4789 | glycine + H2O + O2 → glyoxalate + H+ + H2O2 + NH3 | peroxisome | 1.4.3.3 | DAO | -
HMR_4791 | alanine + glyoxalate → glycine + pyruvate | peroxisome | 2.6.1.44 | AGXT | -
HMR_4467 | pyruvate + serine → alanine + hydroxypyruvate | peroxisome | 2.6.1.51 | AGXT | -
HMR_3852 | aminoacetone + H2O + O2 → H+ + H2O2 + methylglyoxal + NH3 | cytosol | 1.4.3.21 | AOC3 | -
HMR_3856 | H+ + methylglyoxal + NADH → D-lactaldehyde + NAD+ | cytosol | 1.1.1.79, 1.1.1.81 | GRHPR | -
HMR_4584 | ATP + creatine ⇌ ADP + creatine-phosphate + H+ | cytosol | 2.7.3.2 | CKM or CKMT2 or CKB or CKMT1A or CKMT1B | -
HMR_4696 | choline + NAD+ → betaine_aldehyde + H+ + NADH | cytosol | 1.1.99.1 | CHDH | -
HMR_4697 | betaine_aldehyde + H2O + NAD+ → betaine + 2 H+ + NADH | cytosol | 1.2.1.8 | ALDH7A1 | 10505788, 7646513
HMR_4699 | betaine + homocysteine → dimethylglycine + methionine | cytosol | 2.1.1.5 | BHMT2 or BHMT | -
HMR_4698 | betaine_aldehyde + H2O + NADP+ → betaine + 2 H+ + NADPH | cytosol | 1.2.1.8 | ALDH7A1 | 10505788, 7646513
HMR_4788 | alanine + glyoxalate → glycine + pyruvate | mitochondria | 2.6.1.44 | AGXT2 or AGXT | -
HMR_8439 | dimethylglycine + FAD + H2O → FADH2 + formaldehyde + sarcosine | mitochondria | 1.5.8.4 | DMGDH | -
HMR_8441 | choline + FAD → betaine_aldehyde + FADH2 | mitochondria | 1.1.99.1 | CHDH | -
HMR_8440 | betaine_aldehyde + H2O + NAD+ → betaine + 2 H+ + NADH | mitochondria | 1.2.1.8 | ALDH7A1 | -
HMR_9718 | ATP + homoserine → ADP + H+ + O-phospho-L-homoserine | cytosol | 2.7.1.39 | - | -
HMR_9486 | H2O + O-phospho-L-homoserine → Pi + threonine | cytosol | 4.2.3.1 | THNSL1 | -
HMR_4348 | threonine → 2-oxobutyrate + H+ + NH3 | cytosol | 4.3.1.19 | SDS or SDSL | -
HMR_5392 | 5 ATP + 5 glutamate + THF → 5 ADP + 5 Pi + THF-hexaglutamate | cytosol | 6.3.2.17 | FPGS | 16859665, 2645826, 2695555, 7027025, 7142207
HMR_5393 | 5 H2O + THF-hexaglutamate → 5 glutamate + THF | cytosol | 3.4.19.9 | GGH | 12909365, 16859665
HMR_7702 | glyoxalate + H+ + NADPH ⇌ glycolate + NADP+ | cytosol | 1.1.1.79, 1.1.1.81 | GRHPR | -
HMR_7703 | glycolate + O2 → glyoxalate + H2O2 | cytosol | 1.1.3.15 | HAO1 or HAO2 | -

Subsystem: Glycine, serine and threonine metabolism